Pathway: Bacterial chemotaxis - Thalassotalea sp. LPB0316
KEGG pathway thab02030
Organism: Thalassotalea sp. LPB0316 (Prokaryotes > Bacteria > other Gammaproteobacteria > Thalassotalea)
Genes are placed on KEGG's reference pathway by orthology. The organism may not use every step.
Class: Cellular Processes > Cell motility

Chemotaxis is the process by which cells sense chemical gradients in their environment and then move towards more favorable conditions. In chemotaxis, events at the receptors control autophosphorylation of the CheA histidine kinase, and the phosphohistidine is the substrate for the response regulator CheY, which catalyzes the transfer of the phosphoryl group to a conserved aspartate. The resulting CheY-P can interact with the switch mechanism in the motor. This interaction causes a change in behavior, such as in direction or speed of rotation of flagella.

Interactions and regulation (reference wiring, genes placed by orthology)
Key: -> activation, -| inhibition, => induced expression, =| repressed expression, --- binding, -+- dissociation, ..> indirect effect, -/- lost interaction, ... state change.
LP316_07420 [cheA]/LP316_10590 [cheA] -> cheY group (cheY, LP316_00035 [cheY], LP316_10585 [cheY], LP316_15935 [cheY]); LP316_07425 [cheB]/LP316_10620 [cheB]; LP316_07155 [cheV] (phosphorylation)
LP316_07425 [cheB]/LP316_10620 [cheB] -> LP316_01400 [mcp] group (LP316_01400 [mcp], LP316_02455 [mcp], LP316_04880 [mcp], LP316_10605 [mcp]); LP316_03895 [aer] (demethylation, inhibition)
LP316_03895 [aer] -> the complex of LP316_07450 [cheW]/LP316_10595 [cheW]/LP316_10600 [cheW] + LP316_07420 [cheA]/LP316_10590 [cheA]
LP316_01400 [mcp] group -> the complex of LP316_07450 [cheW]/LP316_10595 [cheW]/LP316_10600 [cheW] + LP316_07420 [cheA]/LP316_10590 [cheA]
cheY group ..> the complex of fliN + fliM + fliG
the complex of fliN + fliM + fliG ..> the complex of pomA/LP316_07430 [motA] + LP316_06160 [motB]
cheD -> LP316_01400 [mcp] group; LP316_03895 [aer]
LP316_07160 [cheR]/LP316_10610 [cheR] -> LP316_01400 [mcp] group; LP316_03895 [aer] (methylation, inhibition)
LP316_07415 [cheZ] -| cheY group (dephosphorylation)
LP316_01030 [cheX] -| cheY group (dephosphorylation)
fliN -| cheY group (dephosphorylation)

Genes
LP316_01400: methyl-accepting chemotaxis protein [K03406]
LP316_02455: methyl-accepting chemotaxis protein [K03406]
LP316_04880: methyl-accepting chemotaxis protein [K03406]
LP316_10605: PAS domain-containing protein [K03406]
LP316_03895: methyl-accepting chemotaxis protein [K03776]
LP316_07420: chemotaxis protein CheA [K03407; EC 2.7.13.3]
LP316_10590: chemotaxis protein CheA [K03407; EC 2.7.13.3]
LP316_07450: chemotaxis protein CheW [K03408]
LP316_10595: purine-binding chemotaxis protein CheW [K03408]
LP316_10600: purine-binding chemotaxis protein CheW [K03408]
LP316_00035: response regulator [K03413]
cheY (LP316_07410): chemotaxis response regulator CheY [K03413]
LP316_10585: response regulator [K03413]
LP316_15935: response regulator [K03413]
LP316_07415: protein phosphatase CheZ [K03414]
LP316_01030: chemotaxis protein CheX [K03409]
LP316_07425: chemotaxis response regulator protein-glutamate methylesterase [K03412; EC 3.1.1.61, 3.5.1.44]
LP316_10620: chemotaxis response regulator protein-glutamate methylesterase [K03412; EC 3.1.1.61, 3.5.1.44]
LP316_07155: chemotaxis protein CheV [K03415]
cheD (LP316_10615): chemoreceptor glutamine deamidase CheD [K03411; EC 3.5.1.44]
LP316_07160: protein-glutamate O-methyltransferase CheR [K00575; EC 2.1.1.80]
LP316_10610: protein-glutamate O-methyltransferase CheR [K00575; EC 2.1.1.80]
fliG (LP316_07325): flagellar motor switch protein FliG [K02410]
fliM (LP316_07355): flagellar motor switch protein FliM [K02416]
fliN (LP316_07360): flagellar motor switch protein FliN [K02417]
pomA (LP316_06155): flagellar motor protein PomA [K02556]
LP316_07430: flagellar motor protein [K02556]
LP316_06160: flagellar motor protein MotB [K02557]
